Purine and Pyrimidine Biosynthesis in an organism or community that the file does not name
Subsystem of B_dorei (behzadk/ParaGEM), a genome-scale metabolic model of an organism or community that the file does not name. It holds 22 reactions and 24 genes.
The model file names no subsystems; reactions are grouped by the subsystem or pathway that their identifiers have in BiGG, VMH, KEGG or MetaCyc, so a group may be only a fragment of its pathway.

1. Adenylosuccinate synthase (ADSS), EC 6.3.4.4
   L-Aspartate + GTP + IMP -> N6-(1,2-Dicarboxyethyl)-AMP + GDP + 2 H+ + Phosphate  (cytosol)
   Genes: EEB24179_1

2. Adenylsuccinate lyase (ADSL1r), EC 4.3.2.2
   N6-(1,2-Dicarboxyethyl)-AMP <-> AMP + Fumarate  (cytosol)
   Genes: EEB27210_1

3. Adenylosuccinate lyase (ADSL2r), EC 4.3.2.2
   (S)-2-[5-Amino-1-(5-phospho-D-ribosyl)imidazole-4-carboxamido]succinate <-> 5-Amino-1-(5-Phospho-D-ribosyl)imidazole-4-carboxamide + Fumarate  (cytosol)
   Genes: EEB27210_1

4. Phosphoribosylaminoimidazolecarboxamide formyltransferase (AICART), EC 2.1.2.3
   10-Formyltetrahydrofolate + 5-Amino-1-(5-Phospho-D-ribosyl)imidazole-4-carboxamide <-> 5-Formamido-1-(5-phospho-D-ribosyl)imidazole-4-carboxamide + 5,6,7,8-Tetrahydrofolate  (cytosol)
   Genes: EEB24191_1 or EEB27196_1

5. IMP cyclohydrolase (IMPC), EC 3.5.4.10
   H2O + IMP <-> 5-Formamido-1-(5-phospho-D-ribosyl)imidazole-4-carboxamide  (cytosol)
   Genes: EEB24191_1 or EEB27196_1

6. Phosphoribosylglycinamide formyltransferase (GARFT), EC 2.1.2.2
   10-Formyltetrahydrofolate + N1-(5-Phospho-D-ribosyl)glycinamide <-> N2-Formyl-N1-(5-phospho-D-ribosyl)glycinamide + H+ + 5,6,7,8-Tetrahydrofolate  (cytosol)
   Genes: EEB23167_1 or EEB25726_1

7. Phosphoribosylformylglycinamidine synthase (PRFGS), EC 6.3.5.3
   ATP + N2-Formyl-N1-(5-phospho-D-ribosyl)glycinamide + L-Glutamine + H2O -> ADP + 2-(Formamido)-N1-(5-phospho-D-ribosyl)acetamidine + L-Glutamate + H+ + Phosphate  (cytosol)
   Genes: EEB26802_1

8. Phosphoribosylaminoimidazole synthase (PRAIS), EC 6.3.3.1
   ATP + 2-(Formamido)-N1-(5-phospho-D-ribosyl)acetamidine -> ADP + 5-amino-1-(5-phospho-D-ribosyl)imidazole + 2 H+ + Phosphate  (cytosol)
   Genes: EEB26787_1

9. Aspartate carbamoyltransferase (ASPCT), EC 2.1.3.2
   L-Aspartate + Carbamoyl phosphate -> N-Carbamoyl-L-aspartate + H+ + Phosphate  (cytosol)
   Genes: EEB24821_1 or EEB26652_1 or (EEB24820_1 and EEB24821_1)

10. Dihydroorotase (DHORTS), EC 3.5.2.3
   (S)-Dihydroorotate + H2O <-> N-Carbamoyl-L-aspartate + H+  (cytosol)
   Genes: EEB24125_1 or EEB26652_1

11. CTP synthase (glutamine) (CTPS2), EC 6.3.4.2
   ATP + L-Glutamine + H2O + UTP -> ADP + CTP + L-Glutamate + 2 H+ + Phosphate  (cytosol)
   Genes: EEB24806_1

12. Dihydroorotic acid (menaquinone-8) (DHORD5)
   (S)-Dihydroorotate + Menaquinone 8 -> Menaquinol 8 + Orotate  (cytosol)
   Genes: EEB24857_1 and EEB24858_1

13. Orotate phosphoribosyltransferase (ORPT), EC 2.4.2.10
   Orotidine 5'-phosphate + Diphosphate <-> Orotate + 5-Phospho-alpha-D-ribose 1-diphosphate  (cytosol)
   Genes: EEB22683_1

14. Glutamine phosphoribosyldiphosphate amidotransferase (GLUPRT), EC 2.4.2.14
   L-Glutamine + H2O + 5-Phospho-alpha-D-ribose 1-diphosphate -> L-Glutamate + Diphosphate + 5-Phospho-beta-D-ribosylamine  (cytosol)
   Genes: EEB26153_1 or EEB26650_1

15. Phosphoribosylglycinamide synthase (PRAGSr), EC 6.3.4.13
   ATP + Glycine + 5-Phospho-beta-D-ribosylamine <-> ADP + N1-(5-Phospho-D-ribosyl)glycinamide + H+ + Phosphate  (cytosol)
   Genes: EEB25558_1

16. GAR transformylase-T (GART), EC 2.1.2.-
   ATP + Formate + N1-(5-Phospho-D-ribosyl)glycinamide -> ADP + N2-Formyl-N1-(5-phospho-D-ribosyl)glycinamide + H+ + Phosphate  (cytosol)
   Genes: EEB23167_1

17. IMP dehydrogenase (IMPD), EC 1.1.1.205
   H2O + IMP + NAD+ -> H+ + NADH + Xanthosine 5'-phosphate  (cytosol)
   Genes: EEB27454_1

18. GMP synthase (GMPS), EC 6.3.5.2
   ATP + Ammonium + Xanthosine 5'-phosphate -> AMP + GMP + 2 H+ + Diphosphate  (cytosol)
   Genes: EEB26067_1

19. Guanylate kinase  GMPdATP (GK2), EC 2.7.4.8
   DATP + GMP <-> DADP + GDP  (cytosol)
   Genes: EEB27232_1

20. GMP synthase (GMPS2), EC 6.3.5.2
   ATP + L-Glutamine + H2O + Xanthosine 5'-phosphate -> AMP + L-Glutamate + GMP + 2 H+ + Diphosphate  (cytosol)
   Genes: EEB26067_1

21. Orotidine-5'-phosphate decarboxylase (OMPDC), EC 4.1.1.23
   H+ + Orotidine 5'-phosphate -> CO2 + UMP  (cytosol)
   Genes: EEB26784_1

22. Phosphoribosylaminoimidazolesuccinocarboxamide synthase (PRASCSi), EC 6.3.2.6
   5-amino-1-(5-phospho-D-ribosyl)imidazole-4-carboxylate + L-Aspartate + ATP -> (S)-2-[5-Amino-1-(5-phospho-D-ribosyl)imidazole-4-carboxamido]succinate + ADP + H+ + Phosphate  (cytosol)
   Genes: EEB23543_1